Reactions with no subsystem in Lactobacillus jensenii IM3 (part 2 of 2)
Subsystem of Lactobacillus jensenii IM3 (Tjmoutinho/Lactobacillus), a genome-scale metabolic model of Lactobacillus jensenii IM3. It holds 237 reactions and 167 genes.

114. D-glucose-6-phosphate aldose-ketose-isomerase, EC 5.3.1.9
   D-glucose-6-phosphate <-> D-fructose-6-phosphate  (cytosol)
   Genes: 1434657_._3_._peg_._35

115. Maltodextrin glucosidase (maltoheptaose)
   H2O + Maltoheptaose <-> D-Glucose + Maltohexaose  (cytosol)
   Genes: 1434657_._3_._peg_._1124

116. RNA transcription
   -> RNA transcription  (cytosol)
   Genes: 1434657_._3_._peg_._1071 and 1434657_._3_._peg_._110 and 1434657_._3_._peg_._169 and 1434657_._3_._peg_._170 and 1434657_._3_._peg_._551 and 1434657_._3_._peg_._552 and 1434657_._3_._peg_._586 and 1434657_._3_._peg_._946 and 1434657_._3_._peg_._990

117. CDP-diacylglycerol synthetase (n-C12:0), EC 2.7.7.41
   CTP + 1,2-didodecanoyl-sn-glycerol 3-phosphate <-> PPi + H+ + CDP-1,2-didodecanoylglycerol  (cytosol)
   Genes: 1434657_._3_._peg_._985

118. alpha-D-Hexose 1-phosphate 1,6-phosphomutase, EC 5.4.2.2
   alpha-D-Hexose 1-phosphate <-> alpha-D-Hexose 6-phosphate  (cytosol)
   Genes: 1434657_._3_._peg_._1127

119. aminopeptidase, EC 3.4.13.18
   H2O + Ala-Leu -> L-Alanine + L-Leucine  (cytosol)
   Genes: 1434657_._3_._peg_._1555 or 1434657_._3_._peg_._913

120. isotetradecanoyl-lipoteichoic acid synthesis (n=24), linked, unsubstituted, EC 2.7.8.12
   24 CDPglycerol + Diglucosyl-1,2 diisotetradecanoylglycerol <-> 24 CMP + 24 H+ + Isotetradecanoyllipoteichoic acid (n=24), linked, unsubstituted  (cytosol)
   Genes: 1434657_._3_._peg_._303

121. isotetradecanoyl-lipoteichoic acid synthesis (n=24), unlinked, D-alanine substituted
   24 ATP + 24 D-Alanine + Isotetradecanoyllipoteichoic acid (n=24), linked, unsubstituted -> 24 PPi + 24 AMP + 48 H+ + Isotetradecanoyllipoteichoic acid (n=24), linked, D-alanine substituted  (cytosol)
   Genes: 1434657_._3_._peg_._706

122. isotetradecanoyl-lipoteichoic acid synthesis (n=24), linked, glucose substituted, EC 2.4.1.52
   24 UDP-glucose + Isotetradecanoyllipoteichoic acid (n=24), linked, unsubstituted <-> 24 UDP + Isotetradecanoyllipoteichoic acid (n=24), linked, glucose substituted  (cytosol)
   Genes: 1434657_._3_._peg_._306

123. Secondary_alcohol:NAD+ oxidoreductase, EC 1.1.1.1
   NAD + Secondary alcohol <-> NADH + H+ + Ketone  (cytosol)
   Genes: 1434657_._3_._peg_._244 or 1434657_._3_._peg_._245 or 1434657_._3_._peg_._246 or 1434657_._3_._peg_._370

124. Protein biosynthesis
   -> Protein biosynthesis  (cytosol)
   Genes: (1434657_._3_._peg_._1357 or 1434657_._3_._peg_._573) and 1434657_._3_._peg_._1047 and 1434657_._3_._peg_._1048 and 1434657_._3_._peg_._1061 and 1434657_._3_._peg_._1068 and 1434657_._3_._peg_._1069 and 1434657_._3_._peg_._1094 and 1434657_._3_._peg_._111 and 1434657_._3_._peg_._118 and 1434657_._3_._peg_._120 and 1434657_._3_._peg_._122 and 1434657_._3_._peg_._1298 and 1434657_._3_._peg_._1376 and 1434657_._3_._peg_._1377 and 1434657_._3_._peg_._1404 and 1434657_._3_._peg_._17 and 1434657_._3_._peg_._240 and 1434657_._3_._peg_._242 and 1434657_._3_._peg_._243 and 1434657_._3_._peg_._265 and 1434657_._3_._peg_._266 and 1434657_._3_._peg_._270 and 1434657_._3_._peg_._317 and 1434657_._3_._peg_._318 and 1434657_._3_._peg_._319 and 1434657_._3_._peg_._4 and 1434657_._3_._peg_._408 and 1434657_._3_._peg_._434 and 1434657_._3_._peg_._485 and 1434657_._3_._peg_._489 and 1434657_._3_._peg_._528 and 1434657_._3_._peg_._538 and 1434657_._3_._peg_._542 and 1434657_._3_._peg_._554 and 1434657_._3_._peg_._555 and 1434657_._3_._peg_._559 and 1434657_._3_._peg_._560 and 1434657_._3_._peg_._561 and 1434657_._3_._peg_._562 and 1434657_._3_._peg_._563 and 1434657_._3_._peg_._564 and 1434657_._3_._peg_._565 and 1434657_._3_._peg_._566 and 1434657_._3_._peg_._567 and 1434657_._3_._peg_._568 and 1434657_._3_._peg_._569 and 1434657_._3_._peg_._570 and 1434657_._3_._peg_._571 and 1434657_._3_._peg_._572 and 1434657_._3_._peg_._574 and 1434657_._3_._peg_._575 and 1434657_._3_._peg_._576 and 1434657_._3_._peg_._577 and 1434657_._3_._peg_._578 and 1434657_._3_._peg_._579 and 1434657_._3_._peg_._583 and 1434657_._3_._peg_._584 and 1434657_._3_._peg_._585 and 1434657_._3_._peg_._587 and 1434657_._3_._peg_._592 and 1434657_._3_._peg_._593 and 1434657_._3_._peg_._609 and 1434657_._3_._peg_._61 and 1434657_._3_._peg_._613 and 1434657_._3_._peg_._622 and 1434657_._3_._peg_._625 and 1434657_._3_._peg_._66 and 1434657_._3_._peg_._89 and 1434657_._3_._peg_._911 and 1434657_._3_._peg_._912 and 1434657_._3_._peg_._927 and 1434657_._3_._peg_._934 and 1434657_._3_._peg_._958 and 1434657_._3_._peg_._961 and 1434657_._3_._peg_._980

125. CDP-diacylglycerol synthetase (n-C16:1), EC 2.7.7.41
   CTP + 1,2-dihexadec-9-enoyl-sn-glycerol 3-phosphate <-> PPi + H+ + CDP-1,2-dihexadec-9-enoylglycerol  (cytosol)
   Genes: 1434657_._3_._peg_._985

126. anteisopentadecanoyl-phosphatidate cytidylyltransferase, EC 2.7.7.41
   CTP + 1,2-dianteisopentadecanoyl-sn-glycerol 3-phosphate <-> PPi + H+ + CDP-1,2-dianteisopentadecanoylglycerol  (cytosol)
   Genes: 1434657_._3_._peg_._985

127. Maltodextrin glucosidase (dextrin)
   5 H2O + Dextrin -> 6 D-Glucose  (cytosol)
   Genes: 1434657_._3_._peg_._1124

128. UDPglucosamine 4-epimerase, EC 5.1.3.16
   UDP-glucosamine <-> UDP-galactosamine  (cytosol)
   Genes: 1434657_._3_._peg_._1571 or 1434657_._3_._peg_._708

129. Arbutin 6-phosphate glucohydrolase, EC 3.2.1.86
   H2O + Arbutin-6P <-> D-glucose-6-phosphate + Quinol  (cytosol)
   Genes: 1434657_._3_._peg_._1209 or 1434657_._3_._peg_._1468 or 1434657_._3_._peg_._1515

130. O-Acylcarnitine acylhydrolase, EC 3.1.1.28
   H2O + O-Acylcarnitine <-> Carboxylic acid + H+ + Carnitine  (cytosol)
   Genes: 1434657_._3_._peg_._803

131. 6-phospho-beta-glucosidase
   H2O + Salicin-6P -> D-glucose-6-phosphate + Saligenin  (cytosol)
   Genes: 1434657_._3_._peg_._1209 or 1434657_._3_._peg_._1468 or 1434657_._3_._peg_._1515

132. citrate oxaloacetate-lyase (forming acetate from the pro-S carboxymethyl group of citrate), EC 4.1.3.6
   Citrate <-> Acetate + Oxaloacetate  (cytosol)
   Genes: 1434657_._3_._peg_._1037 or (1434657_._3_._peg_._1038 or 1434657_._3_._peg_._1039) or 1434657_._3_._peg_._1036

133. ATP:erythritol 4-phosphotransferase, EC 2.7.1.27
   ATP + Phycite <-> ADP + D-Erythritol 4-phosphate  (cytosol)
   Genes: 1434657_._3_._peg_._1121

134. rxn04132
   H2O + 5-Hydroxyisourate -> CO2 + H+ + (R)-Allantoin  (cytosol)

135. anteisopentadecanoyl-lipoteichoic acid synthesis (n=24), linked, unsubstituted, EC 2.7.8.12
   24 CDPglycerol + Diglucosyl-1,2 dianteisopentadecanoylglycerol <-> 24 CMP + 24 H+ + Anteisopentadecanoyllipoteichoic acid (n=24), linked, unsubstituted  (cytosol)
   Genes: 1434657_._3_._peg_._303

136. anteisopentadecanoyl-lipoteichoic acid synthesis (n=24), linked, glucose substituted, EC 2.4.1.52
   24 UDP-glucose + Anteisopentadecanoyllipoteichoic acid (n=24), linked, unsubstituted <-> 24 UDP + Anteisopentadecanoyllipoteichoic acid (n=24), linked, glucose substituted  (cytosol)
   Genes: 1434657_._3_._peg_._306

137. anteisopentadecanoyl-lipoteichoic acid synthesis (n=24), unlinked, D-alanine substituted
   24 ATP + 24 D-Alanine + Anteisopentadecanoyllipoteichoic acid (n=24), linked, unsubstituted -> 24 PPi + 24 AMP + 47 H+ + Anteisopentadecanoyllipoteichoic acid (n=24), linked, D-alanine substituted  (cytosol)
   Genes: 1434657_._3_._peg_._706

138. ATP:protein-L-histidine N(pi)-phosphotransferase, EC 2.7.13.1
   ATP + Protein histidine <-> ADP + H+ + Protein N-pros-phosphohistidine  (cytosol)
   Genes: 1434657_._3_._peg_._721

139. CDP-diacylglycerol synthetase (n-C18:1), EC 2.7.7.41
   CTP + 1,2-dioctadec-11-enoyl-sn-glycerol 3-phosphate <-> PPi + H+ + CDP-1,2-dioctadec-11-enoylglycerol  (cytosol)
   Genes: 1434657_._3_._peg_._985

140. rxn06750, EC 2.4.99.8
   CMP-N-acetylneuraminate + GM2 <-> CMP + H+ + GD2  (cytosol)
   Genes: 1434657_._3_._peg_._920

141. CDP-diacylglycerol synthetase (n-C16:0), EC 2.7.7.41
   CTP + 1,2-dihexadecanoyl-sn-glycerol 3-phosphate <-> PPi + H+ + CDP-1,2-dihexadecanoylglycerol  (cytosol)
   Genes: 1434657_._3_._peg_._985

142. [Protein]-L-serine epimerase, EC 5.1.1.16
   Protein serine <-> [Protein]-D-serine  (cytosol)
   Genes: 1434657_._3_._peg_._441

143. ADP:D-ribose-5-phosphate adenylyltransferase, EC 2.7.7.35
   ADP + ribose-5-phosphate <-> Phosphate + ADPribose  (cytosol)
   Genes: 1434657_._3_._peg_._302

144. isopentadecanoyl-lipoteichoic acid synthesis (n=24), linked, unsubstituted, EC 2.7.8.12
   24 CDPglycerol + Diglucosyl-1,2 diisopentadecanoylglycerol <-> 24 CMP + 24 H+ + Isopentadecanoyllipoteichoic acid (n=24), linked, unsubstituted  (cytosol)
   Genes: 1434657_._3_._peg_._303

145. isopentadecanoyl-lipoteichoic acid synthesis (n=24), linked, glucose substituted, EC 2.4.1.52
   24 UDP-glucose + Isopentadecanoyllipoteichoic acid (n=24), linked, unsubstituted <-> 24 UDP + Isopentadecanoyllipoteichoic acid (n=24), linked, glucose substituted  (cytosol)
   Genes: 1434657_._3_._peg_._306

146. isopentadecanoyl-lipoteichoic acid synthesis (n=24), unlinked, D-alanine substituted
   24 ATP + 24 D-Alanine + Isopentadecanoyllipoteichoic acid (n=24), linked, unsubstituted -> 24 PPi + 24 AMP + 48 H+ + Isopentadecanoyllipoteichoic acid (n=24), linked, D-alanine substituted  (cytosol)
   Genes: 1434657_._3_._peg_._706

147. CMP-N-acetylneuraminate:alpha-N-acetylneuraminyl-2,3-beta-D-galactoside alpha-2,8-N-acetylneuraminyltransferase, EC 2.4.99.8
   CMP-N-acetylneuraminate + alpha-N-Acetylneuraminyl-2,3-beta-D-galactosyl-R <-> CMP + H+ + alpha-N-Acetylneuraminyl-2,8-alpha-N-acetylneuraminyl-2,3-beta-D- galactosyl-R  (cytosol)
   Genes: 1434657_._3_._peg_._920

148. Lysolecithin 2,3-acylmutase, EC 5.4.1.1
   3-Lysolecithin <-> 2-Lysolecithin  (cytosol)
   Genes: 1434657_._3_._peg_._742

149. isopentadecanoyl-phosphatidate cytidylyltransferase, EC 2.7.7.41
   CTP + 1,2-diisopentadecanoyl-sn-glycerol 3-phosphate <-> PPi + H+ + CDP-1,2-diisopentadecanoylglycerol  (cytosol)
   Genes: 1434657_._3_._peg_._985

150. 3-Hydroxy-2-methylpropanoate:NAD+ oxidoreductase, EC 1.1.1.31
   NAD + 3-Hydroxyisobutyrate <-> NADH + H+ + 3-Oxo-2-methylpropanoate  (cytosol)
   Genes: 1434657_._3_._peg_._1388

151. 6-phospho-beta-D-glucosyl-(1->4)-D-glucose 6-phosphoglucohydrolase, EC 3.2.1.86
   H2O + cellobiose 6-phoshate -> D-Glucose + D-glucose-6-phosphate  (cytosol)
   Genes: (1434657_._3_._peg_._1209 or 1434657_._3_._peg_._1468 or 1434657_._3_._peg_._1515) or (1434657_._3_._peg_._1209 or 1434657_._3_._peg_._1468 or 1434657_._3_._peg_._1515)

152. myristoyl-lipoteichoic acid synthesis (n=24), linked, unsubstituted, EC 2.7.8.12
   24 CDPglycerol + Diglucosyl-1,2 dimyristoylglycerol <-> 24 CMP + 24 H+ + Myristoyllipoteichoic acid (n=24), linked, unsubstituted  (cytosol)
   Genes: 1434657_._3_._peg_._303

153. myristoyl-lipoteichoic acid synthesis (n=24), unlinked, D-alanine substituted
   24 ATP + 24 D-Alanine + Myristoyllipoteichoic acid (n=24), linked, unsubstituted -> 24 PPi + 24 AMP + 50 H+ + Myristoyllipoteichoic acid (n=24), linked, D-alanine substituted  (cytosol)
   Genes: 1434657_._3_._peg_._706

154. myristoyl-lipoteichoic acid synthesis (n=24), linked, glucose substituted, EC 2.4.1.52
   24 UDP-glucose + Myristoyllipoteichoic acid (n=24), linked, unsubstituted <-> 24 UDP + Myristoyllipoteichoic acid (n=24), linked, glucose substituted  (cytosol)
   Genes: 1434657_._3_._peg_._306

155. Undecaprenyl-diphospho-N-acetylmuramoyl-(N-acetylglucosamine)-, EC 6.3.1.2
   ATP + NH3 + Undecaprenyl-diphospho-N-acetylmuramoyl--N-acetylglucosamine-L-ala-D-glu-meso-2-6-diaminopimeloyl-D-ala-D-ala -> ADP + Phosphate + H+ + Undecaprenyl-diphospho-N-acetylmuramoyl-(N-acetylglucosamine)-L-alanyl-D-glutaminyl-meso-2,6-diaminopimeloyl-D-alanyl-D-alanine  (cytosol)
   Genes: 1434657_._3_._peg_._278

156. CDP-glycerol:poly(glycerophosphate) glycerophosphotransferase, EC 2.7.8.12
   45 CDPglycerol + N-Acetyl-beta-D-mannosaminyl-1,4-N-acetyl-D- glucosaminyldiphosphoundecaprenol <-> 45 CMP + 45 H+ + Prenol-45n teichoic acid  (cytosol)
   Genes: 1434657_._3_._peg_._303 and 1434657_._3_._peg_._303

157. Poly(glycerol-phosphate) alpha-glucosyltransferase, EC 2.4.1.52
   45 UDP-glucose + Prenol-45n teichoic acid <-> 45 UDP + Prenol-45n teichoic acid-glucose substituted  (cytosol)
   Genes: 1434657_._3_._peg_._306

158. D-alanine-poly(phosphoribitol) ligase, EC 6.1.1.13
   45 ATP + 45 D-Alanine + Prenol-45n teichoic acid -> 45 PPi + 45 AMP + 90 H+ + Prenol-45n teichoic acid-alanine substituted  (cytosol)
   Genes: 1434657_._3_._peg_._703 and 1434657_._3_._peg_._704 and 1434657_._3_._peg_._706

159. adenylate kinase (Inorganic triphosphate)
   AMP + Triphosphate <-> ADP + PPi  (cytosol)
   Genes: 1434657_._3_._peg_._581

160. rxn04133
   H2O + 5-Hydroxyisourate -> CO2 + H+ + Allantoin  (cytosol)

161. palmitoyl-lipoteichoic acid synthesis (n=24), linked, unsubstituted, EC 2.7.8.12
   24 CDPglycerol + Diglucosyl-1,2 dipalmitoylglycerol <-> 24 CMP + 24 H+ + Palmitoyllipoteichoic acid (n=24), linked, unsubstituted  (cytosol)
   Genes: 1434657_._3_._peg_._303

162. palmitoyl-lipoteichoic acid synthesis (n=24), linked, glucose substituted, EC 2.4.1.52
   24 UDP-glucose + Palmitoyllipoteichoic acid (n=24), linked, unsubstituted <-> 24 UDP + Palmitoyllipoteichoic acid (n=24), linked, glucose substituted  (cytosol)
   Genes: 1434657_._3_._peg_._306

163. palmitoyl-lipoteichoic acid synthesis (n=24), unlinked, D-alanine substituted
   24 ATP + 24 D-Alanine + Palmitoyllipoteichoic acid (n=24), linked, unsubstituted -> 24 PPi + 24 AMP + 48 H+ + Palmitoyllipoteichoic acid (n=24), linked, D-alanine substituted  (cytosol)
   Genes: 1434657_._3_._peg_._706

164. hydrogen peroxide reductase (thioredoxin), EC 1.11.1.-
   H2O2 + trdrd -> 2 H2O + trdox  (cytosol)
   Genes: Thioredoxin

165. rxn06759, EC 2.4.99.8
   CMP-N-acetylneuraminate + GM1 <-> CMP + H+ + GD1b  (cytosol)
   Genes: 1434657_._3_._peg_._920

166. CDP-diacylglycerol synthetase (n-C14:0), EC 2.7.7.41
   CTP + 1,2-ditetradecanoyl-sn-glycerol 3-phosphate <-> PPi + H+ + CDP-1,2-ditetradecanoylglycerol  (cytosol)
   Genes: 1434657_._3_._peg_._985

167. 2-octaprenyl-6-methoxyphenol hydroxylase
   O2 + 2-Octaprenyl-6-methoxyphenol -> H2O + 2-Octaprenyl-6-methoxy-1,4-benzoquinone  (cytosol)

168. Lysophospholipase L1 (2-acylglycerophosphoglycerol, n-C18:0) (periplasm), EC 3.1.1.5
   H+ + ocdca + Glycerophosphoglycerol -> H2O + 1-Acyl-sn-glycero-3-phosphoglycerol octadecanoyl  (cytosol)

169. Phospholipase A2 (phosphatidylglycerol, n-C18:0) (periplasm), EC 3.1.1.4
   H+ + ocdca + 1-Acyl-sn-glycero-3-phosphoglycerol octadecanoyl -> H2O + Phosphatidylglycerol dioctadecanoyl  (cytosol)

170. stearoyl-cardiolipin synthase
   2 Phosphatidylglycerol dioctadecanoyl -> Glycerol + Stearoylcardiolipin (B. subtilis)  (cytosol)

171. L-Serine hydro-lyase (adding homocysteine), EC 4.2.1.22
   L-Serine + Homocysteine -> H2O + Cystathionine  (cytosol)

172. Lysophospholipase L2 (2-acylglycerophosphoethanolamine, n-C18:0), EC 3.1.1.5
   H+ + Glycerophosphoethanolamine + ocdca -> H2O + 2-Acyl-sn-glycero-3-phosphoethanolamine (n-C18:0)  (cytosol)

173. Phospholipase A1 (phosphatidylethanolamine, n-C18:0) (periplasm), EC 3.1.1.32
   H+ + ocdca + 2-Acyl-sn-glycero-3-phosphoethanolamine (n-C18:0) -> H2O + phosphatidylethanolamine dioctadecanoyl  (cytosol)

174. TECA4S
   H2O + 30 UDP-glucose + 30 UDP-N-acetyl-D-galactosamine -> 30 UDP + 30 H+ + 30 UMP + tcam  (cytosol)

175. Adenosine 3',5'-bisphosphate 3'-phosphohydrolase, EC 3.1.3.7
   H2O + Adenosine 3-5-bisphosphate -> Phosphate + AMP  (cytosol)

176. (S)-2-methylbutanoyl-CoA:oxygen 2,3-oxidoreductase, EC 1.3.99.2
   2 H2O + 2 Tiglyl-CoA -> O2 + 2 2-Methylbutyryl-CoA  (cytosol)

177. 2-methylbutanoyl-CoA:[acyl-carrier-protein] transferase, EC 2.3.1.0
   2-Methylbutyryl-CoA + ACP -> CoA + H+ + 2-methylbutyryl-ACP  (cytosol)

178. 4-methyl-3-oxo-hexanoyl-ACP:malonyl-[acyl-carrier-protein] C-acyltransferase (decarboxylating), EC 2.3.1.0
   Malonyl-acyl-carrierprotein- + 2-methylbutyryl-ACP -> CO2 + ACP + 4-methyl-3-oxo-hexanoyl-ACP  (cytosol)

179. Fatty acid biosynthesis (n-C18:0)
   8 H2O + 16 NADP + 7 CO2 + 7 ACP + Octadecanoyl-ACP -> 16 NADPH + 15 H+ + Acetoacetyl-ACP + 7 Malonyl-acyl-carrierprotein-  (cytosol)

180. 8-methyl-decanoyl-ACP:malonyl-[acyl-carrier-protein] C-acyltransferase (decarboxylating), EC 2.3.1.0
   Malonyl-acyl-carrierprotein- + 8-methyl-decanoyl-ACP -> CO2 + ACP + 10-methyl-3-oxo-dodecanoyl-ACP  (cytosol)

181. 3-methylbutanoyl-CoA:[acyl-carrier-protein] transferase, EC 2.3.1.0
   Isovaleryl-CoA + ACP -> CoA + H+ + isovaleryl-ACP  (cytosol)

182. 3-methylbutanoyl-ACP:malonyl-[acyl-carrier-protein] C-acyltransferase (decarboxylating), EC 2.3.1.0
   Malonyl-acyl-carrierprotein- + isovaleryl-ACP -> CO2 + ACP + 5-methyl-3-oxo-hexanoyl-ACP  (cytosol)

183. 5-methyl-3-oxo-hexanoyl-ACP:NADP+ oxidoreductase, EC 1.1.1.0
   NADPH + H+ + 5-methyl-3-oxo-hexanoyl-ACP -> NADP + 5-methyl-3-hydroxy-hexanoyl-ACP  (cytosol)

184. 5-methyl-3-hydroxy-hexanoyl-ACP hydro-lyase, EC 4.2.1.0
   5-methyl-3-hydroxy-hexanoyl-ACP -> H2O + 5-methyl-trans-hex-2-enoyl-ACP  (cytosol)

185. 5-methyl-trans-hex-2-enoyl-ACP:NAD+ oxidoreductase (A-specific), EC 1.3.1.0
   NADH + H+ + 5-methyl-trans-hex-2-enoyl-ACP -> NAD + 5-methyl-hexanoyl-ACP  (cytosol)

186. 5-methyl-hexanoyl-ACP:malonyl-[acyl-carrier-protein] C-acyltransferase (decarboxylating), EC 2.3.1.0
   Malonyl-acyl-carrierprotein- + 5-methyl-hexanoyl-ACP -> CO2 + ACP + 7-methyl-3-oxo-octanoyl-ACP  (cytosol)

187. 7-methyl-3-oxo-octanoyl-ACP:NADP+ oxidoreductase, EC 1.1.1.0
   NADPH + H+ + 7-methyl-3-oxo-octanoyl-ACP -> NADP + 7-methyl-3-hydroxy-octanoyl-ACP  (cytosol)

188. 7-methyl-3-hydroxy-octanoyl-ACP hydro-lyase, EC 4.2.1.0
   7-methyl-3-hydroxy-octanoyl-ACP -> H2O + 7-methyl-trans-oct-2-enoyl-ACP  (cytosol)

189. 7-methyl-trans-oct-2-enoyl-ACP:NADP+ oxidoreductase (A-specific), EC 1.3.1.0
   NADPH + H+ + 7-methyl-trans-oct-2-enoyl-ACP -> NADP + 7-methyl-octanoyl-ACP  (cytosol)

190. 7-methyl-octanoyl-ACP:malonyl-[acyl-carrier-protein] C-acyltransferase (decarboxylating), EC 2.3.1.0
   Malonyl-acyl-carrierprotein- + 7-methyl-octanoyl-ACP -> CO2 + ACP + 9-methyl-3-oxo-decanoyl-ACP  (cytosol)

191. 9-methyl-3-oxo-decanoyl-ACP:NADP+ oxidoreductase, EC 1.1.1.0
   NADPH + H+ + 9-methyl-3-oxo-decanoyl-ACP -> NADP + 9-methyl-3-hydroxy-decanoyl-ACP  (cytosol)

192. 9-methyl-3-hydroxy-decanoyl-ACP hydro-lyase, EC 4.2.1.0
   9-methyl-3-hydroxy-decanoyl-ACP -> H2O + 9-methyl-trans-dec-2-enoyl-ACP  (cytosol)

193. 9-methyl-trans-dec-2-enoyl-ACP:NADP+ oxidoreductase (A-specific), EC 1.3.1.0
   NADPH + H+ + 9-methyl-trans-dec-2-enoyl-ACP -> NADP + 9-methyl-decanoyl-ACP  (cytosol)

194. 9-methyl-decanoyl-ACP:malonyl-[acyl-carrier-protein] C-acyltransferase (decarboxylating), EC 2.3.1.0
   Malonyl-acyl-carrierprotein- + 9-methyl-decanoyl-ACP -> CO2 + ACP + 11-methyl-3-oxo-dodecanoyl-ACP  (cytosol)

195. 11-methyl-3-oxo-dodecanoyl-ACP:NADP+ oxidoreductase, EC 1.1.1.0
   NADPH + H+ + 11-methyl-3-oxo-dodecanoyl-ACP -> NADP + 11-methyl-3-hydroxy-dodecanoyl-ACP  (cytosol)

196. 11-methyl-3-hydroxy-dodecanoyl-ACP hydro-lyase, EC 4.2.1.0
   11-methyl-3-hydroxy-dodecanoyl-ACP -> H2O + 11-methyl-trans-dodec-2-enoyl-ACP  (cytosol)

197. 11-methyl-trans-dodec-2-enoyl-ACP:NADP+ oxidoreductase (A-specific), EC 1.3.1.0
   NADPH + H+ + 11-methyl-trans-dodec-2-enoyl-ACP -> NADP + 11-methyl-dodecanoyl-ACP  (cytosol)

198. 11-methyl-dodecanoyl-ACP:malonyl-[acyl-carrier-protein] C-acyltransferase (decarboxylating), EC 2.3.1.0
   Malonyl-acyl-carrierprotein- + 11-methyl-dodecanoyl-ACP -> CO2 + ACP + 13-methyl-3-oxo-tetra-decanoyl-ACP  (cytosol)

199. 13-methyl-3-oxo-tetra-decanoyl-ACP:NADP+ oxidoreductase, EC 1.1.1.0
   NADPH + H+ + 13-methyl-3-oxo-tetra-decanoyl-ACP -> NADP + 13-methyl-3-hydroxy-tetra-decanoyl-ACP  (cytosol)

200. 13-methyl-3-hydroxy-tetra-decanoyl-ACP hydro-lyase, EC 4.2.1.0
   13-methyl-3-hydroxy-tetra-decanoyl-ACP -> H2O + 13-methyl-trans-tetra-dec-2-enoyl-ACP  (cytosol)

201. 13-methyl-trans-tetra-dec-2-enoyl-ACP:NADP+ oxidoreductase (A-specific), EC 1.3.1.0
   NADPH + H+ + 13-methyl-trans-tetra-dec-2-enoyl-ACP -> NADP + 13-methyl-tetra-decanoyl-ACP  (cytosol)

202. 13-methyl-tetra-decanoyl-ACP:malonyl-[acyl-carrier-protein] C-acyltransferase (decarboxylating), EC 2.3.1.0
   Malonyl-acyl-carrierprotein- + 13-methyl-tetra-decanoyl-ACP -> CO2 + ACP + 15-methyl-3-oxo-hexa-decanoyl-ACP  (cytosol)

203. 15-methyl-3-oxo-hexa-decanoyl-ACP:NADP+ oxidoreductase, EC 1.1.1.0
   NADPH + H+ + 15-methyl-3-oxo-hexa-decanoyl-ACP -> NADP + 15-methyl-3-hydroxy-hexa-decanoyl-ACP  (cytosol)

204. 15-methyl-3-hydroxy-hexa-decanoyl-ACP hydro-lyase, EC 4.2.1.0
   15-methyl-3-hydroxy-hexa-decanoyl-ACP -> H2O + 15-methyl-trans-hexa-dec-2-enoyl-ACP  (cytosol)

205. 15-methyl-trans-hexa-dec-2-enoyl-ACP:NADP+ oxidoreductase (A-specific), EC 1.3.1.0
   NADPH + H+ + 15-methyl-trans-hexa-dec-2-enoyl-ACP -> NADP + 15-methyl-hexa-decanoyl-ACP  (cytosol)

206. 15-methyl-hexa-decanoyl-ACP:[acyl-carrier-protein] transferase, EC 2.3.1.0
   CoA + 2 H+ + 15-methyl-hexa-decanoyl-ACP -> fa11coa + ACP  (cytosol)

207. 10-methyl-3-oxo-dodecanoyl-ACP:NADP+ oxidoreductase, EC 1.1.1.0
   NADPH + H+ + 10-methyl-3-oxo-dodecanoyl-ACP -> NADP + 10-methyl-3-hydroxy-dodecanoyl-ACP  (cytosol)

208. 10-methyl-3-hydroxy-dodecanoyl-ACP hydro-lyase, EC 4.2.1.0
   10-methyl-3-hydroxy-dodecanoyl-ACP -> H2O + 10-methyl-trans-dodec-2-enoyl-ACP  (cytosol)

209. 10-methyl-trans-dodec-2-enoyl-ACP:NADP+ oxidoreductase (A-specific), EC 1.3.1.0
   NADPH + H+ + 10-methyl-trans-dodec-2-enoyl-ACP -> NADP + 10-methyl-dodecanoyl-ACP  (cytosol)

210. 10-methyl-dodecanoyl-ACP:malonyl-[acyl-carrier-protein] C-acyltransferase (decarboxylating), EC 2.3.1.0
   Malonyl-acyl-carrierprotein- + 10-methyl-dodecanoyl-ACP -> CO2 + ACP + 12-methyl-3-oxo-tetra-decanoyl-ACP  (cytosol)

211. 12-methyl-3-oxo-tetra-decanoyl-ACP:NADP+ oxidoreductase, EC 1.1.1.0
   NADPH + H+ + 12-methyl-3-oxo-tetra-decanoyl-ACP -> NADP + 12-methyl-3-hydroxy-tetra-decanoyl-ACP  (cytosol)

212. 12-methyl-3-hydroxy-tetra-decanoyl-ACP hydro-lyase, EC 4.2.1.0
   12-methyl-3-hydroxy-tetra-decanoyl-ACP -> H2O + 12-methyl-trans-tetra-dec-2-enoyl-ACP  (cytosol)

213. 12-methyl-trans-tetra-dec-2-enoyl-ACP:NADP+ oxidoreductase (A-specific), EC 1.3.1.0
   NADPH + H+ + 12-methyl-trans-tetra-dec-2-enoyl-ACP -> NADP + 12-methyl-tetra-decanoyl-ACP  (cytosol)

214. 12-methyl-tetra-decanoyl-ACP:malonyl-[acyl-carrier-protein] C-acyltransferase (decarboxylating), EC 2.3.1.0
   Malonyl-acyl-carrierprotein- + 12-methyl-tetra-decanoyl-ACP -> CO2 + ACP + 14-methyl-3-oxo-hexa-decanoyl-ACP  (cytosol)

215. 14-methyl-3-oxo-hexa-decanoyl-ACP:NADP+ oxidoreductase, EC 1.1.1.0
   NADPH + H+ + 14-methyl-3-oxo-hexa-decanoyl-ACP -> NADP + 14-methyl-3-hydroxy-hexa-decanoyl-ACP  (cytosol)

216. 14-methyl-3-hydroxy-hexa-decanoyl-ACP hydro-lyase, EC 4.2.1.0
   14-methyl-3-hydroxy-hexa-decanoyl-ACP -> H2O + 14-methyl-trans-hexa-dec-2-enoyl-ACP  (cytosol)

217. 14-methyl-trans-hexa-dec-2-enoyl-ACP:NADP+ oxidoreductase (A-specific), EC 1.3.1.0
   NADPH + H+ + 14-methyl-trans-hexa-dec-2-enoyl-ACP -> NADP + 14-methyl-hexa-decanoyl-ACP  (cytosol)

218. 14-methyl-hexa-decanoyl-ACP:[acyl-carrier-protein] transferase, EC 2.3.1.0
   CoA + 2 H+ + 14-methyl-hexa-decanoyl-ACP -> fa12coa + ACP  (cytosol)

219. 4-methyl-hexanoyl-ACP:malonyl-[acyl-carrier-protein] C-acyltransferase (decarboxylating), EC 2.3.1.0
   Malonyl-acyl-carrierprotein- + 4-methyl-hexanoyl-ACP -> CO2 + ACP + 6-methyl-3-oxo-octanoyl-ACP  (cytosol)

220. 6-methyl-3-oxo-octanoyl-ACP:NADP+ oxidoreductase, EC 1.1.1.0
   NADPH + H+ + 6-methyl-3-oxo-octanoyl-ACP -> NADP + 6-methyl-3-hydroxy-octanoyl-ACP  (cytosol)

221. 6-methyl-3-hydroxy-octanoyl-ACP hydro-lyase, EC 4.2.1.0
   6-methyl-3-hydroxy-octanoyl-ACP -> H2O + 6-methyl-trans-oct-2-enoyl-ACP  (cytosol)

222. 6-methyl-trans-oct-2-enoyl-ACP:NADP+ oxidoreductase (A-specific), EC 1.3.1.0
   NADPH + H+ + 6-methyl-trans-oct-2-enoyl-ACP -> NADP + 6-methyl-octanoyl-ACP  (cytosol)

223. 6-methyl-octanoyl-ACP:malonyl-[acyl-carrier-protein] C-acyltransferase (decarboxylating), EC 2.3.1.0
   Malonyl-acyl-carrierprotein- + 6-methyl-octanoyl-ACP -> CO2 + ACP + 8-methyl-3-oxo-decanoyl-ACP  (cytosol)

224. 8-methyl-3-oxo-decanoyl-ACP:NADP+ oxidoreductase, EC 1.1.1.0
   NADPH + H+ + 8-methyl-3-oxo-decanoyl-ACP -> NADP + 8-methyl-3-hydroxy-decanoyl-ACP  (cytosol)

225. 8-methyl-3-hydroxy-decanoyl-ACP hydro-lyase, EC 4.2.1.0
   8-methyl-3-hydroxy-decanoyl-ACP -> H2O + 8-methyl-trans-dec-2-enoyl-ACP  (cytosol)

226. 8-methyl-trans-dec-2-enoyl-ACP:NADP+ oxidoreductase (A-specific), EC 1.3.1.0
   NADPH + H+ + 8-methyl-trans-dec-2-enoyl-ACP -> NADP + 8-methyl-decanoyl-ACP  (cytosol)

227. 4-methyl-3-oxo-hexanoyl-ACP:NADP+ oxidoreductase, EC 1.1.1.0
   NADPH + H+ + 4-methyl-3-oxo-hexanoyl-ACP -> NADP + 4-methyl-3-hydroxy-hexanoyl-ACP  (cytosol)

228. 4-methyl-3-hydroxy-hexanoyl-ACP hydro-lyase, EC 4.2.1.0
   4-methyl-3-hydroxy-hexanoyl-ACP -> H2O + 4-methyl-trans-hex-2-enoyl-ACP  (cytosol)

229. 4-methyl-trans-hex-2-enoyl-ACP:NADP+ oxidoreductase (A-specific), EC 1.3.1.0
   NADPH + H+ + 4-methyl-trans-hex-2-enoyl-ACP -> NADP + 4-methyl-hexanoyl-ACP  (cytosol)

230. 2-octaprenylphenol hydroxylase
   O2 + 2 2-Octaprenylphenol -> 2 2-Octaprenyl-6-hydroxyphenol  (cytosol)

231. trans-hexaprenyltranstransferase, EC 2.5.1.-, 2.5.1.30
   Isopentenyldiphosphate + all-trans-Hexaprenyl diphosphate -> PPi + H+ + all-trans-Heptaprenyl diphosphate  (cytosol)

232. rxn12008, EC 2.5.1.-
   Isopentenyldiphosphate + all-trans-Heptaprenyl diphosphate -> PPi + H+ + Farnesylfarnesylgeraniol  (cytosol)

233. NADH dehydrogenase (menaquinone-8 & 0 protons), EC 1.6.5.3
   NADH + H+ + Menaquinone 8 -> NAD + Menaquinol 8  (cytosol)
   Genes: 1434657_._3_._peg_._1390

234. L-Lactate dehydrogenase (menaquinone), EC 1.1.2.3
   L-Lactate + Menaquinone 8 -> Pyruvate + Menaquinol 8  (cytosol)
   Genes: 1434657_._3_._peg_._1032

235. S-adenosylmethione:2-demethylmenaquinone methyltransferase
   S-Adenosyl-L-methionine + 2-Demethylmenaquinone 8 -> S-Adenosyl-homocysteine + H+ + Menaquinone 8  (cytosol)

236. S-adenosylmethione:2-demthylmenaquinone methyltransferase (menaquinone 7)
   S-Adenosyl-homocysteine + H+ + Menaquinone 7 -> S-Adenosyl-L-methionine + 2dmmq7  (cytosol)

237. 1,4-dihydroxy-2-naphthoate octaprenyltransferase
   NADH + CO2 + PPi + H+ + 2dmmq7 -> NAD + 1-4-Dihydroxy-2-naphthoate + all-trans-Heptaprenyl diphosphate  (cytosol)